Cell wall biosynthesis in Peptoniphilus timonensis JC401
Subsystem of Bacillus timonensis JC401 (AlGepe/BioDataAnalysis), a genome-scale metabolic model of Peptoniphilus timonensis JC401. It holds 59 reactions and 34 genes.

1. R07384 (CDPEAS)
   2 H+ + CMP + Plasmenylethanolamine ⇌ CDP-ethanolamine(1-) + 1-Alkenyl-2-acylglycerol  (cytosol)
   Genes: g.23344.CDS.913

2. CDP-glycerol polyglycerophosphate glycerophosphotransferase (CDPGLYCGPT)
   N-Acetyl-beta-D-mannosaminyl-1,4-N-acetyl-D- glucosaminyldiphosphoundecaprenol + 45 CDPglycerol ⇌ 45 H+ + Prenol-45n teichoic acid + 45 CMP  (cytosol)
   Genes: g.23344.CDS.3463 and unknown gene

3. D-alanine-polyphosphoribitol ligase (ALAPGPL)
   45 ATP + 45 D-alanine + Prenol-45n teichoic acid → 45 H2O + 45 AMP + 45 Diphosphate + Prenol-45n teichoic acid-alanine substituted  (cytosol)
   Genes: unknown gene

4. Teichoic acid D-alanine substituted export (TECAAE)
   Prenol-45n teichoic acid-alanine substituted + Peptidoglycan polymer (n-1 subunits) ⇌ Undecaprenyl phosphate + glycerol teichoic acid (n=45), linked, D-ala substituted  (cytosol)
   Genes: unknown gene

5. UDP-N-acetylglucosamine:undecaprenylphosphate N-acetylglucosamine -1-phosphate transferase (ACGAMT), EC 2.7.8.33
   UDP-N-acetyl-alpha-D-glucosamine(2-) + Undecaprenyl phosphate → UMP + Undecaprenyl diphospho N-acetyl-glucosamine  (cytosol)
   Genes: g.23344.CDS.2380

6. Minor teichoic acid synthesis (n=30) (TECA4S)
   H2O + 30 UDPglucose + 30 UDP-N-acetyl-D-galactosamine(2-) ⇌ 30 UMP + 30 UDP + minor teichoic acid (acetylgalactosamine glucose phosphate, n=30)  (cytosol)
   Genes: unknown gene

7. phospho-N-acetylmuramoyl-pentapeptide-transferase (gamma-glutamate) (PAPPT2), EC 2.7.8.13
   Undecaprenyl phosphate + UDP-N-acetylmuramoyl-L-alanyl-gamma-D-glutamyl-L-lysyl-D-alanyl-D-alanine → UMP + Undecaprenyl-diphospho-N-acetylmuramoyl-L-alanyl-gamma-D-glutamyl-L-lysyl-D-alanyl-D-alanine  (cytosol)
   Genes: g.23344.CDS.913

8. UDP-N-acetylglucosamine-N-acetylmuramyl-(pentapeptide)pyrophosphoryl-undecaprenol N-acetylglucosamine transferase (UAGPT2), EC 2.4.1.227
   UDP-N-acetyl-alpha-D-glucosamine(2-) + Undecaprenyl-diphospho-N-acetylmuramoyl-L-alanyl-gamma-D-glutamyl-L-lysyl-D-alanyl-D-alanine → H+ + UDP + Undecaprenyl-diphospho-N-acetylmuramoyl-(N-acetylglucosamine)-L-alanyl-gamma-D-glutamyl-L-lysyl-D-alanyl-D-alanine  (cytosol)
   Genes: g.23344.CDS.514

9. glutamine synthetase (uaaGgla) (GLNSP2), EC 6.3.1.2
   Ammonium + ATP + Undecaprenyl-diphospho-N-acetylmuramoyl-(N-acetylglucosamine)-L-alanyl-gamma-D-glutamyl-L-lysyl-D-alanyl-D-alanine → H+ + phosphate + ADP + Undecaprenyl-diphospho-N-acetylmuramoyl-(N-acetylglucosamine)-L-alanyl-D-isoglutaminyl-L-lysyl-D-alanyl-D-alanine  (cytosol)
   Genes: g.23344.CDS.4535 or g.23344.CDS.599

10. phospho-N-acetylmuramoyl-pentapeptide-transferase (meso-2,6-diaminopimelate) (PAPPT3), EC 2.7.8.13
   Undecaprenyl phosphate + UDP-N-acetylmuramoyl-L-alanyl-D-glutamyl-meso-2,6-diaminopimeloyl-D-alanyl-D-alanine → UMP + Undecaprenyl-diphospho-N-acetylmuramoyl-L-alanyl-D-glutamyl-meso-2,6-diaminopimeloyl-D-alanyl-D-alanine  (cytosol)
   Genes: g.23344.CDS.913

11. UDP-N-acetylglucosamine-N-acetylmuramyl-(pentapeptide)pyrophosphoryl-undecaprenol N-acetylglucosamine transferase (UAGPT3), EC 2.4.1.227
   UDP-N-acetyl-alpha-D-glucosamine(2-) + Undecaprenyl-diphospho-N-acetylmuramoyl-L-alanyl-D-glutamyl-meso-2,6-diaminopimeloyl-D-alanyl-D-alanine → H+ + UDP + Undecaprenyl-diphospho-N-acetylmuramoyl-(N-acetylglucosamine)-L-ala-D-glu-meso-2,6-diaminopimeloyl-D-ala-D-ala  (cytosol)
   Genes: g.23344.CDS.514

12. glutamine synthetase (uaagmda) (GLNSP3), EC 6.3.1.2
   Ammonium + ATP + Undecaprenyl-diphospho-N-acetylmuramoyl-(N-acetylglucosamine)-L-ala-D-glu-meso-2,6-diaminopimeloyl-D-ala-D-ala → H+ + phosphate + ADP + Undecaprenyl-diphospho-N-acetylmuramoyl-(N-acetylglucosamine)-L-alanyl-D-glutaminyl-meso-2,6-diaminopimeloyl-D-alanyl-D-alanine  (cytosol)
   Genes: g.23344.CDS.599 or g.23344.CDS.4535

13. Peptidoglycan subunit synthesis (PEPGLY)
   H+ + Undecaprenyl-diphospho-N-acetylmuramoyl-(N-acetylglucosamine)-L-ala-D-glu-meso-2,6-diaminopimeloyl-D-ala-D-ala + Peptidoglycan polymer (n-1 subunits) → CO2 + Undecaprenyl diphosphate + Peptidoglycan polymer (n subunits)  (cytosol)
   Genes: g.23344.CDS.3699 or g.23344.CDS.480 or g.23344.CDS.1510 or g.23344.CDS.1518 or g.23344.CDS.2432 or g.23344.CDS.1404 or g.23344.CDS.4581 or g.23344.CDS.1393

14. undecaprenyl-diphosphatase (UDCPDP), EC 3.6.1.27
   H2O + Undecaprenyl diphosphate → H+ + phosphate + Undecaprenyl phosphate  (cytosol)
   Genes: g.23344.CDS.853

15. Teichoic acid glucose substituted export (TECAGE)
   Peptidoglycan polymer (n-1 subunits) + Prenol-45n teichoic acid-glucose substituted ⇌ Undecaprenyl phosphate + glycerol teichoic acid (n=45), linked, glucose substituted  (cytosol)
   Genes: unknown gene

16. Teichoic acid unsubstituted export (TECAUE)
   Prenol-45n teichoic acid + Peptidoglycan polymer (n-1 subunits) ⇌ Undecaprenyl phosphate + glycerol teichoic acid (n=45), linked, unsubstituted  (cytosol)
   Genes: unknown gene

17. Polyglycerol-phosphate alpha-glucosyltransferase (PGPGT)
   45 UDPglucose + Prenol-45n teichoic acid ⇌ 45 H+ + 45 UDP + Prenol-45n teichoic acid-glucose substituted  (cytosol)
   Genes: unknown gene

18. Ethanolamine ammonia-lyase (ETHAAL), EC 4.3.1.7
   etha → Ammonium + acetaldehyde  (cytosol)
   Genes: g.23344.CDS.3390

19. glucosamine-1-phosphate N-acetyltransferase (G1PACT), EC 2.3.1.157
   Acetyl-CoA + D-Glucosamine 1-phosphate → H+ + CoA + N-Acetyl-D-glucosamine 1-phosphate  (cytosol)
   Genes: g.23344.CDS.4597 and g.23344.CDS.4597

20. glutamine synthetase (uaaAgld) (GLNSP1), EC 6.3.1.2
   Ammonium + ATP + Undecaprenyl-diphospho-N-acetylmuramoyl-(N-acetylglucosamine)-L-alanyl-D-glutamyl-L-lysyl-D-alanyl-D-alanine → H+ + phosphate + ADP + Undecaprenyl-diphospho-N-acetylmuramoyl-(N-acetylglucosamine)-L-alanyl-D-glutaminyl-L-lysyl-D-alanyl-D-alanine  (cytosol)
   Genes: g.23344.CDS.599 or g.23344.CDS.4535

21. Hexadecanoyl(palmitoyl)-glycerol-3-phosphate O-acyltransferase (HDG3PACT)
   fa6coa,Iso-C16:0 CoA Isohexadecanoyl-CoA + Glycerol 3-phosphate ⇌ CoA + 1-hexadecanoyl-sn-glycerol 3-phosphate  (cytosol)
   Genes: (g.23344.CDS.781 or g.23344.CDS.1171) and (g.23344.CDS.275 or g.23344.CDS.894 or g.23344.CDS.199)

22. isoheptadecanoyl-UDP-glucosyltransferase (monoglucosyl) (IHDUDPMG)
   UDPglucose + 1,2-Diisoheptadecanoyl-sn-glycerol ⇌ H+ + UDP + Monoglucosyl-1,2 diisoheptadecanoylglycerol  (cytosol)
   Genes: unknown gene

23. isoheptadecanoyl-UDP-glucosyltransferase (diglucosyl) (IHDUDPG)
   UDPglucose + Monoglucosyl-1,2 diisoheptadecanoylglycerol ⇌ H+ + UDP + Diglucosyl-1,2 diisoheptadecanoylglycerol  (cytosol)
   Genes: unknown gene

24. isoheptadecanoyl-lipoteichoic acid synthesis (n=24), linked, unsubstituted (TECA1SI17), EC 2.7.8.12
   24 CDPglycerol + Diglucosyl-1,2 diisoheptadecanoylglycerol ⇌ 24 H+ + 24 CMP + Isoheptadecanoyllipoteichoic acid (n=24), linked, unsubstituted  (cytosol)
   Genes: g.23344.CDS.3463

25. Isoheptadecanoyl-lipoteichoic acid synthesis n=24 linked glucose substituted (TECA2SI17)
   24 UDPglucose + Isoheptadecanoyllipoteichoic acid (n=24), linked, unsubstituted ⇌ 24 H+ + 24 UDP + Isoheptadecanoyllipoteichoic acid (n=24), linked, glucose substituted  (cytosol)
   Genes: unknown gene

26. Isoheptadecanoyl-lipoteichoic acid synthesis n=24 unlinked D-alanine substituted (TECA3SI17)
   24 ATP + 24 D-alanine + Isoheptadecanoyllipoteichoic acid (n=24), linked, unsubstituted → 24 H2O + 24 AMP + 24 Diphosphate + Isoheptadecanoyllipoteichoic acid (n=24), linked, D-alanine substituted  (cytosol)
   Genes: unknown gene

27. isoheptadecanoyl-lipoteichoic acid synthesis (n=24), linked, N-acetylglucosamine substituted (TECA5SI17), EC 2.7.8.-
   24 UDP-N-acetyl-alpha-D-glucosamine(2-) + Isoheptadecanoyllipoteichoic acid (n=24), linked, unsubstituted ⇌ 24 H+ + 24 UDP + Isoheptadecanoyllipoteichoic acid (n=24), linked, N-acetyl-D-glucosamine  (cytosol)
   Genes: g.23344.CDS.2380

28. phosphoglucosamine mutase (PGAMT), EC 5.4.2.10
   D-Glucosamine 1-phosphate ⇌ D-Glucosamine 6-phosphate  (cytosol)
   Genes: g.23344.CDS.4610

29. Stearoyl-glycerol-3-phosphate O-acyltransferase (SGAT)
   Stearoyl-CoA (n-C18:0CoA) + Glycerol 3-phosphate → CoA + 1-octadecanoyl-sn-glycerol 3-phosphate  (cytosol)
   Genes: (g.23344.CDS.1171 or g.23344.CDS.781) and (g.23344.CDS.199 or g.23344.CDS.275 or g.23344.CDS.894)

30. Stearoyl-UDP-glucosyltransferase monoglucosyl (SUDPMGT)
   UDPglucose + 1,2-Diacyl-sn-glycerol (dioctadecanoyl, n-C18:0) → H+ + UDP + Monoglucosyl-1,2 distearoylglycerol  (cytosol)
   Genes: unknown gene

31. Stearoyl-UDP-glucosyltransferase diglucosyl (SUDPDGT)
   UDPglucose + Monoglucosyl-1,2 distearoylglycerol → H+ + UDP + Diglucosyl-1,2 distearoylglycerol  (cytosol)
   Genes: unknown gene

32. stearoyl-lipoteichoic acid synthesis (n=24), linked, unsubstituted (TECA1S180), EC 2.7.8.12
   24 CDPglycerol + Diglucosyl-1,2 distearoylglycerol ⇌ 24 H+ + 24 CMP + Stearoyllipoteichoic acid (n=24), linked, unsubstituted  (cytosol)
   Genes: g.23344.CDS.3463

33. Stearoyl-lipoteichoic acsd synthesis n=24 linked glucose substituted (TECA2S180)
   24 UDPglucose + Stearoyllipoteichoic acid (n=24), linked, unsubstituted ⇌ 24 H+ + 24 UDP + Stearoyllipoteichoic acid (n=24), linked, glucose substituted  (cytosol)
   Genes: unknown gene

34. Stearoyl-lipoteichoic acid synthesis n=24 unlinked D-alanine substituted (TECA3S180)
   24 ATP + 24 D-alanine + Stearoyllipoteichoic acid (n=24), linked, unsubstituted → 24 H2O + 24 AMP + 24 Diphosphate + Stearoyllipoteichoic acid (n=24), linked, D-alanine substituted  (cytosol)
   Genes: unknown gene

35. stearoyl-lipoteichoic acid synthesis (n=24), linked, N-acetylglucosamine substituted (TECA5S180), EC 2.7.8.-
   24 UDP-N-acetyl-alpha-D-glucosamine(2-) + Stearoyllipoteichoic acid (n=24), linked, unsubstituted ⇌ 24 H+ + 24 UDP + Stearoyllipoteichoic acid (n=24), linked, N-acetyl-D-glucosamine  (cytosol)
   Genes: g.23344.CDS.2380

36. Tetradecanoyl-CoA(myristoyl)-glycerol-3-phosphate O-acyltransferase (TDG3PACT)
   Tetradecanoyl-CoA (n-C14:0CoA) + Glycerol 3-phosphate ⇌ CoA + 1-tetradecanoyl-sn-glycerol 3-phosphate  (cytosol)
   Genes: (g.23344.CDS.1171 or g.23344.CDS.781) and (g.23344.CDS.275 or g.23344.CDS.894 or g.23344.CDS.199)

37. myristoyl-lipoteichoic acid synthesis (n=24), linked, unsubstituted (TECA1S140), EC 2.7.8.12
   24 CDPglycerol + Diglucosyl-1,2 dimyristoylglycerol ⇌ 24 H+ + 24 CMP + Myristoyllipoteichoic acid (n=24), linked, unsubstituted  (cytosol)
   Genes: g.23344.CDS.3463

38. myristoyl-lipoteichoic acid synthesis (n=24), linked, N-acetylglucosamine substituted (TECA5S140), EC 2.7.8.-
   24 UDP-N-acetyl-alpha-D-glucosamine(2-) + Myristoyllipoteichoic acid (n=24), linked, unsubstituted ⇌ 24 H+ + 24 UDP + Myristoyllipoteichoic acid (n=24), linked, N-acetyl-D-glucosamine  (cytosol)
   Genes: g.23344.CDS.2380

39. palmitoyl-lipoteichoic acid synthesis (n=24), linked, unsubstituted (TECA1S160), EC 2.7.8.12
   24 CDPglycerol + Diglucosyl-1,2 dipalmitoylglycerol ⇌ 24 H+ + 24 CMP + Palmitoyllipoteichoic acid (n=24), linked, unsubstituted  (cytosol)
   Genes: g.23344.CDS.3463

40. palmitoyl-lipoteichoic acid synthesis (n=24), linked, N-acetylglucosamine substituted (TECA5S160), EC 2.7.8.-
   24 UDP-N-acetyl-alpha-D-glucosamine(2-) + Palmitoyllipoteichoic acid (n=24), linked, unsubstituted ⇌ 24 H+ + 24 UDP + Palmitoyllipoteichoic acid (n=24), linked, N-acetyl-D-glucosamine  (cytosol)
   Genes: g.23344.CDS.2380

41. anteisopentadecanoyl-lipoteichoic acid synthesis (n=24), linked, unsubstituted (TECA1SAI15), EC 2.7.8.12
   24 CDPglycerol + Diglucosyl-1,2 dianteisopentadecanoylglycerol ⇌ 24 H+ + 24 CMP + Anteisopentadecanoyllipoteichoic acid (n=24), linked, unsubstituted  (cytosol)
   Genes: g.23344.CDS.3463

42. anteisopentadecanoyl-lipoteichoic acid synthesis (n=24), linked, N-acetylglucosamine substituted (TECA5SAI15), EC 2.7.8.-
   24 UDP-N-acetyl-alpha-D-glucosamine(2-) + Anteisopentadecanoyllipoteichoic acid (n=24), linked, unsubstituted ⇌ 24 H+ + 24 UDP + Anteisopentadecanoyllipoteichoic acid (n=24), linked, N-acetyl-D-glucosamine  (cytosol)
   Genes: g.23344.CDS.2380

43. anteisoheptadecanoyl-lipoteichoic acid synthesis (n=24), linked, unsubstituted (TECA1SAI17), EC 2.7.8.12
   Diglucosyl-1,2 dianteisoheptadecanoylglycerol + 24 CDPglycerol ⇌ 24 H+ + 24 CMP + Anteisoheptadecanoyllipoteichoic acid (n=24), linked, unsubstituted  (cytosol)
   Genes: g.23344.CDS.3463

44. Anteisoheptadecanoyl-lipoteichoic acid synthesis n=24 linked glucose substituted (TECA2SAI17)
   24 UDPglucose + Anteisoheptadecanoyllipoteichoic acid (n=24), linked, unsubstituted ⇌ 24 H+ + 24 UDP + Anteisoheptadecanoyllipoteichoic acid (n=24), linked, glucose substituted  (cytosol)
   Genes: unknown gene

45. Anteisoheptadecanoyl-lipoteichoic acid synthesis n=24 unlinked D-alanine substituted (TECA3SAI17)
   24 ATP + 24 D-alanine + Anteisoheptadecanoyllipoteichoic acid (n=24), linked, unsubstituted → 24 H2O + 24 AMP + 24 Diphosphate + Anteisoheptadecanoyllipoteichoic acid (n=24), linked, D-alanine substituted  (cytosol)
   Genes: unknown gene

46. anteisoheptadecanoyl-lipoteichoic acid synthesis (n=24), linked, N-acetylglucosamine substituted (TECA5SAI17), EC 2.7.8.-
   24 UDP-N-acetyl-alpha-D-glucosamine(2-) + Anteisoheptadecanoyllipoteichoic acid (n=24), linked, unsubstituted ⇌ 24 H+ + 24 UDP + Anteisoheptadecanoyllipoteichoic acid (n=24), linked, N-acetyl-D-glucosamine  (cytosol)
   Genes: g.23344.CDS.2380

47. isotetradecanoyl-lipoteichoic acid synthesis (n=24), linked, unsubstituted (TECA1SI14), EC 2.7.8.12
   24 CDPglycerol + Diglucosyl-1,2 diisotetradecanoylglycerol ⇌ 24 H+ + 24 CMP + Isotetradecanoyllipoteichoic acid (n=24), linked, unsubstituted  (cytosol)
   Genes: g.23344.CDS.3463

48. isotetradecanoyl-lipoteichoic acid synthesis (n=24), linked, N-acetylglucosamine substituted (TECA5SI14), EC 2.7.8.-
   24 UDP-N-acetyl-alpha-D-glucosamine(2-) + Isotetradecanoyllipoteichoic acid (n=24), linked, unsubstituted ⇌ 24 H+ + 24 UDP + Isotetradecanoyllipoteichoic acid (n=24), linked, N-acetyl-D-glucosamine  (cytosol)
   Genes: g.23344.CDS.2380

49. isopentadecanoyl-lipoteichoic acid synthesis (n=24), linked, unsubstituted (TECA1SI15), EC 2.7.8.12
   24 CDPglycerol + Diglucosyl-1,2 diisopentadecanoylglycerol ⇌ 24 H+ + 24 CMP + Isopentadecanoyllipoteichoic acid (n=24), linked, unsubstituted  (cytosol)
   Genes: g.23344.CDS.3463

50. isopentadecanoyl-lipoteichoic acid synthesis (n=24), linked, N-acetylglucosamine substituted (TECA5SI15), EC 2.7.8.-
   24 UDP-N-acetyl-alpha-D-glucosamine(2-) + Isopentadecanoyllipoteichoic acid (n=24), linked, unsubstituted ⇌ 24 H+ + 24 UDP + Isopentadecanoyllipoteichoic acid (n=24), linked, N-acetyl-D-glucosamine  (cytosol)
   Genes: g.23344.CDS.2380

51. isohexadecanoyl-lipoteichoic acid synthesis (n=24), linked, unsubstituted (TECA1SI16), EC 2.7.8.12
   24 CDPglycerol + Diglucosyl-1,2 diisohexadecanoylglycerol ⇌ 24 H+ + 24 CMP + Isohexadecanoyllipoteichoic acid (n=24), linked, unsubstituted  (cytosol)
   Genes: g.23344.CDS.3463

52. isohexadecanoyl-lipoteichoic acid synthesis (n=24), linked, N-acetylglucosamine substituted (TECA5SI16), EC 2.7.8.-
   24 UDP-N-acetyl-alpha-D-glucosamine(2-) + Isohexadecanoyllipoteichoic acid (n=24), linked, unsubstituted ⇌ 24 H+ + 24 UDP + Isohexadecanoyllipoteichoic acid (n=24), linked, N-acetyl-D-glucosamine  (cytosol)
   Genes: g.23344.CDS.2380

53. UDP-N-acetylenolpyruvoylglucosamine reductase (UAPGR), EC 1.1.1.158
   H+ + NADPH + UDP-N-acetyl-3-O-(1-carboxyvinyl)-D-glucosamine → NADP+ + UDP-N-acetylmuramate  (cytosol)
   Genes: g.23344.CDS.368

54. UDP-N-acetylmuramoyl-L-alanine synthetase (UAMAS), EC 6.3.2.8
   ATP + L-alanine + UDP-N-acetylmuramate → H+ + phosphate + ADP + UDP-N-acetylmuramoyl-L-alanine  (cytosol)
   Genes: g.23344.CDS.3174

55. UDP-N-acetylmuramoyl-L-alanyl-D-glutamate synthetase (UAMAGS), EC 6.3.2.9
   ATP + D-Glutamate + UDP-N-acetylmuramoyl-L-alanine → H+ + phosphate + ADP + UDP-N-acetylmuramoyl-L-alanyl-D-glutamate  (cytosol)
   Genes: g.23344.CDS.656

56. UDP-N-acetylmuramoyl-L-alanyl-D-glutamyl-meso-2,6-diaminopimelate synthetase (UAAGDS), EC 6.3.2.13
   ATP + meso-2,6-Diaminoheptanedioate + UDP-N-acetylmuramoyl-L-alanyl-D-glutamate → H+ + phosphate + ADP + UDP-N-acetylmuramoyl-L-alanyl-D-gamma-glutamyl-meso-2,6-diaminopimelate  (cytosol)
   Genes: g.23344.CDS.2547 or g.23344.CDS.35

57. UDP-N-acetylmuramoyl-L-alanyl-D-glutamyl-meso-2,6-diaminopimeloyl-D-alanyl-D-alanine synthetase (UGMDDS), EC 6.3.2.15
   ATP + D-Alanyl-D-alanine + UDP-N-acetylmuramoyl-L-alanyl-D-gamma-glutamyl-meso-2,6-diaminopimelate → H+ + phosphate + ADP + UDP-N-acetylmuramoyl-L-alanyl-D-glutamyl-meso-2,6-diaminopimeloyl-D-alanyl-D-alanine  (cytosol)
   Genes: g.23344.CDS.4362

58. Undecaprenyl diphosphate synthase (UDCPDPS), EC 2.5.1.31
   8 Isopentenyl diphosphate + Farnesyl diphosphate → 8 Diphosphate + Undecaprenyl diphosphate  (cytosol)
   Genes: g.23344.CDS.2374 or g.23344.CDS.479

59. URFGTT, EC 2.1.1.-
   S-Adenosyl-L-methionine + 2-Octaprenyl-6-methoxy-1,4-benzoquinone → H+ + S-Adenosyl-L-homocysteine + 2-Octaprenyl-3-methyl-6-methoxy-1,4-benzoquinone  (cytosol)
   Genes: g.23344.CDS.2749 or g.23344.CDS.123 or g.23344.CDS.4540

Genes: g.23344.CDS.2380, g.23344.CDS.913, g.23344.CDS.3463, g.23344.CDS.3390, g.23344.CDS.4597, g.23344.CDS.599, g.23344.CDS.4535, g.23344.CDS.781, g.23344.CDS.1171, g.23344.CDS.275, g.23344.CDS.894, g.23344.CDS.199, g.23344.CDS.3699, g.23344.CDS.480, g.23344.CDS.1510, g.23344.CDS.1518, g.23344.CDS.2432, g.23344.CDS.1404, g.23344.CDS.4581, g.23344.CDS.1393, g.23344.CDS.4610, g.23344.CDS.2547, g.23344.CDS.35, g.23344.CDS.514, g.23344.CDS.656, g.23344.CDS.3174, g.23344.CDS.368, g.23344.CDS.853, g.23344.CDS.2374, g.23344.CDS.479, g.23344.CDS.4362, g.23344.CDS.2749, g.23344.CDS.123, g.23344.CDS.4540